dTDP-D-desosamine biosynthesis in an organism or community that the file does not name
Subsystem of C_acetobutylicum (DriesClose/Validation-PaRMMoSaHN), a genome-scale metabolic model of an organism or community that the file does not name. It holds 5 reactions and 4 genes.

1. dTTP:alpha-D-glucose-1-phosphate thymidylyltransferase, EC 2.7.7.24
   Glucose-1-phosphate + TTP <-> PPi + dTDPglucose  (cytosol)
   Genes: BCPNCO_11920
   KEGG R02328; MetaNetX MNXR99846

2. dTDPglucose 4,6-hydro-lyase, EC 4.2.1.46
   dTDPglucose -> H2O + dTDP-4-oxo-6-deoxy-D-glucose  (cytosol)
   Genes: BCPNCO_11115 or BCPNCO_11915
   KEGG R06513; MetaNetX MNXR104761

3. dTDP-4-acetamido-4,6-dideoxy-D-glucose:2-oxoglutarate aminotransferase, EC 2.6.1.33
   H+ + 2-Oxoglutarate + CoA + dTDP-4-acetamido-4,6-dideoxy-D-glucose <-> L-Glutamate + Acetyl-CoA + dTDP-4-oxo-6-deoxy-D-glucose  (cytosol)
   Genes: BCPNCO_12005
   KEGG R02772; MetaNetX MNXR107717

4. dTDP-4-amino-4,6-dideoxy-D-glucose:2-oxoglutarate aminotransferase, EC 2.6.1.33
   2-Oxoglutarate + dTDP-4-amino-4,6-dideoxy-D-glucose <-> L-Glutamate + dTDP-4-oxo-6-deoxy-D-glucose  (cytosol)
   Genes: BCPNCO_12005
   KEGG R02773; MetaNetX MNXR107718

5. dTDP-4-amino-4,6-dideoxy-D-galactose:2-oxoglutarate aminotransferase, EC 2.6.1.33
   2-Oxoglutarate + dTDP-4-amino-4,6-dideoxy-D-galactose <-> L-Glutamate + dTDP-4-oxo-6-deoxy-D-glucose  (cytosol)
   Genes: BCPNCO_12005
   KEGG R04438; MetaNetX MNXR104758